Phosphatidylethanolamine Biosynthesis PE(18:1(11Z)/20:1(11Z)) (SMP0087646, PW088665)

Organism: Rattus norvegicus
Category: Metabolite Pathway / Metabolic
Propagated by homology from SMP001

Description:
Phosphatidylethanolamines (PE) are a class of phospholipids that incorporate a phosphoric acid headgroup into a diacylglycerol backbone. They are the second most abundant phospholipid in eukaryotic cell membranes, and contrary to phosphatidylcholine, it is concentrated with phosphatidylserine in the cell membrane's inner leaflet. In the visualization, all enzymes that are dark green in colour are membrane-localized. The first pathway synthesizes phosphatidylethanolamine from ethanolamine via the Kennedy pathway. First, the cytosol-localized enzyme choline/ethanolamine kinase catalyzes the conversion of choline into phosphocholine. Second, choline-phosphate cytidylyltransferase, localized to the endoplasmic reticulum membrane, catalyzes the conversion of phosphocholine to CDP-choline. Last, choline/ethanolaminephosphotransferase catalyzes phosphatidylcholine biosynthesis from CDP-choline. It requires either magnesium or manganese ions as cofactors. Phosphatidylethanolamine is also synthesized from phosphatidylserine at the mitochondrial inner membrane by phosphatidylserine decarboxylase. Phosphatidylserine, itself, is synthesized using a base-exchange reaction with phosphatidylcholine. This reaction is catalyzed by phosphatidylserine synthase which is located in the endoplasmic reticulum membrane.

Proteins:
Phosphatidylserine decarboxylase proenzyme, mitochondrial (Pisd, D3ZAW2); Phosphatidylserine synthase 1 (Ptdss1, Q5PQL5); Ethanolamine-phosphate cytidylyltransferase (Pcyt2, O88637); Choline kinase alpha (Chka, Q01134); Cholinephosphotransferase 1 (Chpt1, Q66H21)

Metabolites:
Adenosine diphosphate; Adenosine triphosphate; CDP-Ethanolamine; Carbon dioxide; Choline; Cytidine monophosphate; Cytidine triphosphate; DG(18:1(11Z)/20:1(11Z)/0:0); Ethanolamine; Hydrogen Ion; L-Serine; O-Phosphoethanolamine; PC(18:1(11Z)/20:1(11Z)); PE(18:1(11Z)/20:1(11Z)); PS(18:1(11Z)/20:1(11Z)); Pyrophosphate

Reactions and transport:
1. PC(18:1(11Z)/20:1(11Z)) + L-Serine => PS(18:1(11Z)/20:1(11Z)) + Choline; catalyst: Phosphatidylserine synthase 1 (Ptdss1); EC 2.7.8.-
2. Transport: PS(18:1(11Z)/20:1(11Z)) [Endoplasmic Reticulum Membrane] => PS(18:1(11Z)/20:1(11Z)) [Mitochondrial Inner Membrane]
3. PS(18:1(11Z)/20:1(11Z)) => Carbon dioxide + PE(18:1(11Z)/20:1(11Z)); catalyst: Phosphatidylserine decarboxylase proenzyme, mitochondrial (Pisd)
4. Transport: PE(18:1(11Z)/20:1(11Z)) [Endoplasmic Reticulum Membrane] => PE(18:1(11Z)/20:1(11Z)) [Mitochondrial Inner Membrane]
5. Ethanolamine + Adenosine triphosphate => Adenosine diphosphate + Hydrogen Ion + O-Phosphoethanolamine; catalyst: Choline/ethanolamine kinase (Chka); EC 2.7.1.82
6. Cytidine triphosphate + O-Phosphoethanolamine => CDP-Ethanolamine + Pyrophosphate; catalyst: Ethanolamine-phosphate cytidylyltransferase (Pcyt2); EC 2.7.7.14
7. CDP-Ethanolamine + DG(18:1(11Z)/20:1(11Z)/0:0) => Cytidine monophosphate + PE(18:1(11Z)/20:1(11Z)); catalyst: Cholinephosphotransferase 1 (Chpt1)

Linked pathways:
Phosphatidylcholine Biosynthesis via PC(18:1(11Z)/20:1(11Z))

References:
PMID 15057822, PMID 15632090, PMID 22673903, PMID 15489334, PMID 6862014, PMID 2618245